Metabolism of other amino acids in Homo sapiens
Subsystem of blankName (kaist-sbml/BtaSBML2964), a genome-scale metabolic model of Homo sapiens. It holds 23 reactions and 29 genes.

reaction | equation | compartment | EC | gene rule | PMID
MAR07128: ATP:selenate adenylyltransferase | ATP + H+ + selenate => adenylylselenate + PPi | cytosol | 2.7.7.4 | PAPSS2 or PAPSS1 | -
MAR07129: ATP:adenylylsulfate 3'-phosphotransferase | adenylylselenate + ATP => 3-phosphoadenylylselenate + ADP + H+ | cytosol | 2.7.1.25 | PAPSS2 or PAPSS1 | -
MAR07130 | 3-phosphoadenylylselenate + NADPH => H+ + NADP+ + PAP + selenite | cytosol | - | - | -
MAR07131: hydrogen selenide:NADP+ oxidoreductase | 4 H+ + 3 NADPH + selenite <=> 3 H2O + 3 NADP+ + selenide | cytosol | 1.8.1.9 | TXNRD2 or TXNRD1 or TXNRD3 | -
MAR07132: ATP:selenide, water phosphotransferase | ATP + H2O + selenide => AMP + Pi + selenophosphate | cytosol | 2.7.9.3 | SEPHS2 or SEPHS1 | -
MAR07133: L-selenocysteine selenide-lyase (L-alanine-forming) | alanine + H+ + pyridoxal-phosphate + selenide <=> pyridoxine-phosphate + selenocysteine | cytosol | 4.4.1.16 | SCLY | -
MAR07134: Selenocystathionine Lysteine-lyase (deaminating) | H2O + selenocystathionine <=> 2-oxobutyrate + H+ + NH3 + selenocysteine | cytosol | 4.4.1.1 | CTH | -
MAR07137: Selenomethionine methanethiol-lyase (deaminating) | H2O + selenomethionine <=> 2-oxobutyrate + H+ + methaneselenol + NH3 | cytosol | 4.4.1.1 | CTH | -
MAR07140: S-Adenosyl-L-methionine:thiol S-methyltransferase | H+ + SAH + se-methyl-L-selenocysteine <=> SAM + selenocysteine | cytosol | 2.1.1.9 | - | -
MAR07135: L-Serine hydro-lyase (adding homocysteine) | H2O + selenocystathionine => selenohomocysteine + serine | cytosol | 4.2.1.22 | CBS | -
MAR07136: Se-Adenosylselenohomocysteine hydrolase | H2O + se-adenosyl-L-selenohomocysteine <=> adenosine + selenohomocysteine | cytosol | 3.3.1.1 | AHCYL1 and AHCY | -
MAR07138 | H+ + NADPH + O2 + selenomethionine => H2O + NADP+ + selenomethionine-se-oxide | cytosol | 1.14.13.8 | FMO2 or FMO4 or FMO5 or FMO1 or FMO3 | 17173378, 15037206
MAR07139: ATP:L-selenomethione S-adenosyltransferase | ATP + H2O + selenomethionine <=> Pi + PPi + se-adenosylselenomethionine | cytosol | 2.5.1.6 | (MAT2B and MAT2A) or MAT1A | -
MAR07141: Se-methyl-L-selenocysteine methaneselenol-lyase (deaminating | H2O + se-methyl-L-selenocysteine => H+ + methaneselenol + NH3 + pyruvate | cytosol | 4.4.1.16 | SCLY or KYAT1 | -
MAR07620: Selenomethionine:tRNAMet ligase (AMP-forming) | ATP + selenomethionine + tRNA(met) => AMP + PPi + selenomethionyl-tRNA(met) | cytosol | 6.1.1.10 | MARS2 or MARS1 | -
MAR07647: D-alanine:oxygen oxidoreductase (deaminating) | D-alanine + H2O + O2 => H+ + H2O2 + NH3 + pyruvate | peroxisome | 1.4.3.3 | DAO | -
MAR08640 | DNA + se-adenosylselenomethionine => DNA-5-methylcytosine + H+ + se-adenosyl-L-selenohomocysteine | nucleus | 2.1.1.37 | (DNMT1 and DNMT3A) or (DNMT3L and DNMT3A) or (DNMT3B and DNMT1) or (DNMT3B and DNMT3L) or TRDMT1 | -
MAR08689: D-Arginine:oxygen oxidoreductase (deaminating) | D-arginine + H2O + O2 => 5-guanidino-2-oxopentanoate + H+ + H2O2 + NH3 | peroxisome | 1.4.3.3 | DAO | -
MAR08690: D-Ornithine:oxygen oxidoreductase (deaminating) | D-ornithine + H2O + O2 => 5-amino-2-oxopentanoic acid + H+ + H2O2 + NH3 | peroxisome | 1.4.3.3 | DAO | -
MAR04011: Methionine Synthase | 5-methyl-THF + selenohomocysteine => H+ + THF + selenomethionine | nucleus | 2.1.1.13 | - | -
MAR04013: Methionine Synthase | 5-methyl-THF + selenohomocysteine => H+ + selenomethionine + THF | endoplasmic reticulum | 2.1.1.13 | - | -
MAR04009: Flavin-Containing Monooxygenase | H+ + NADPH + O2 + selenomethionine => H2O + NADP+ + selenomethionine-se-oxide | endoplasmic reticulum | 1.14.13.8 | FMO2 or FMO4 or FMO5 or FMO1 or FMO3 | -
MAR13083 | H+ + hypotaurine + NADH + O2 => H2O + NAD+ + taurine | cytosol | - | FMO1 | 32156684